Exchange/demand reaction in Faecalibacterium prausnitzii
Subsystem of Faecalibacterium prausnitzii A2 165 (maitevs/proyecto_redes), a genome-scale metabolic model of Faecalibacterium prausnitzii. It holds 3 reactions and 115 genes.
The model file names no subsystems; reactions are grouped by the subsystem or pathway that their identifiers have in BiGG, VMH, KEGG or MetaCyc, so a group may be only a fragment of its pathway.

- → DNA replication in the cytosol. DNA replication, encoded by g_1372_peg_463 and g_1372_peg_1788 and g_1372_peg_1702 and (g_1372_peg_558 or g_1372_peg_997) and g_1372_peg_1567 and g_1372_peg_680 and (g_1372_peg_643 or g_1372_peg_607 or g_1372_peg_1539) and unknown gene and g_1372_peg_2316 and unknown gene and g_1372_peg_1250 and unknown gene and (g_1372_peg_1303 or g_1372_peg_1428) and g_1372_peg_920 and g_1372_peg_1528 and g_1372_peg_2516 and (g_1372_peg_917 or g_1372_peg_2668 or g_1372_peg_2737 or g_1372_peg_1116) and g_1372_peg_791 and unknown gene and g_1372_peg_442 and g_1372_peg_986 and (g_1372_peg_2135 or g_1372_peg_135 or g_1372_peg_327 or g_1372_peg_2138 or g_1372_peg_2087) and unknown gene.
- → Protein biosynthesis in the cytosol. Protein biosynthesis, encoded by g_1372_peg_1430 and g_1372_peg_1561 and g_1372_peg_2568 and g_1372_peg_1273 and g_1372_peg_2112 and g_1372_peg_1027 and g_1372_peg_1814 and g_1372_peg_1887 and g_1372_peg_1956 and g_1372_peg_500 and g_1372_peg_290 and g_1372_peg_2735 and g_1372_peg_2374 and g_1372_peg_1082 and g_1372_peg_1226 and g_1372_peg_1972 and g_1372_peg_2035 and g_1372_peg_1024 and g_1372_peg_341 and g_1372_peg_420 and g_1372_peg_1844 and g_1372_peg_854 and g_1372_peg_1770 and g_1372_peg_938 and g_1372_peg_1808 and g_1372_peg_1462 and g_1372_peg_1586 and unknown gene and g_1372_peg_1101 and g_1372_peg_1729 and g_1372_peg_1576 and g_1372_peg_2517 and unknown gene and g_1372_peg_1113 and g_1372_peg_945 and g_1372_peg_447 and g_1372_peg_2639 and g_1372_peg_1052 and g_1372_peg_2746 and g_1372_peg_1460 and g_1372_peg_119 and g_1372_peg_637 and g_1372_peg_737 and g_1372_peg_1215 and (g_1372_peg_212 or g_1372_peg_20) and g_1372_peg_2409 and g_1372_peg_1134 and g_1372_peg_2344 and g_1372_peg_1060 and g_1372_peg_1354 and unknown gene and g_1372_peg_1424 and g_1372_peg_656 and g_1372_peg_1197 and g_1372_peg_2321 and g_1372_peg_2048 and g_1372_peg_1254 and g_1372_peg_1271 and g_1372_peg_206 and g_1372_peg_1482 and unknown gene and g_1372_peg_1693 and g_1372_peg_1913 and g_1372_peg_322 and g_1372_peg_1504 and g_1372_peg_858 and g_1372_peg_1159 and g_1372_peg_1845 and g_1372_peg_2626 and g_1372_peg_1738 and unknown gene and g_1372_peg_1371 and g_1372_peg_1626 and g_1372_peg_2461 and unknown gene and g_1372_peg_307 and g_1372_peg_467.
- → RNA transcription in the cytosol. RNA transcription, encoded by g_1372_peg_2313 and unknown gene and g_1372_peg_1966 and (g_1372_peg_998 or g_1372_peg_525) and g_1372_peg_1722 and unknown genes and g_1372_peg_1833 and g_1372_peg_2371 and g_1372_peg_2510 and (g_1372_peg_2660 or g_1372_peg_2189) and (g_1372_peg_2547 or g_1372_peg_2070 or g_1372_peg_2356) and g_1372_peg_2213.